AGORA2 Escherichia coli KTE50: Reactions with no subsystem
Organism: Escherichia coli KTE50
39 reactions and 20 genes.

reaction | equation | compartment | EC | gene rule | PMID
ATP synthase (four protons for one ATP), periplasmatic | ADP [cytosol] + 4 H+ [periplasm] + phosphate [cytosol] → ATP [cytosol] + H2O [cytosol] + 3 H+ [cytosol] | several | - | - | -
cytochrome oxidase bd (ubiquinol-8: 2 protons), periplasmatic | 2 H+ [cytosol] + 0.5 O2 [cytosol] + Ubiquinol-8 [cytosol] → H2O [cytosol] + 2 H+ [periplasm] + Ubiquinone-8 [cytosol] | several | - | - | -
formate dehydrogenase (quinone-8: 2 protons), periplasmatic | Formate [cytosol] + 3 H+ [cytosol] + Ubiquinone-8 [cytosol] → CO2 [cytosol] + 2 H+ [periplasm] + Ubiquinol-8 [cytosol] | several | - | - | -
FMNH2-dependent monooxygenase | Reduced FMN + Isethionic acid + O2 → FMN + glycolaldehyde + H2O + H+ + Sulfite | cytosol | 1.14.14.5 | WP_000055959.1 or A1S9_RS10370 | -
FMNH2-dependent monooxygenase (methanesulfonate) | Reduced FMN + methanesulfonate + O2 → formaldehyde + FMN + H2O + H+ + Sulfite | cytosol | 1.14.14.34, 1.14.14.5, 1.14.14. | WP_000055959.1 or A1S9_RS10370 | -
FMNH2-dependent monooxygenase (ethanesulfonate) | ethanesulfonate + Reduced FMN + O2 → Acetaldehyde + FMN + H2O + H+ + Sulfite | cytosol | - | A1S9_RS10370 or WP_000055959.1 | -
FMNH2-dependent monooxygenase (butanesulfonate) | butanesulfonate + Reduced FMN + O2 → Butanal + FMN + H2O + H+ + Sulfite | cytosol | 1.14.14.5 | A1S9_RS10370 or WP_000055959.1 | -
FMN-dependent monooxygenase (hexanesulfonate) | Reduced FMN + hexanesulfonate + O2 → FMN + H2O + H+ + hexanal + Sulfite | cytosol | - | A1S9_RS10370 or WP_000055959.1 | -
FMNH2-dependent monooxygenase (sulfoacetate) | Reduced FMN + O2 + sulfoacetate → FMN + glyoxylate + H2O + H+ + Sulfite | cytosol | - | WP_000055959.1 or A1S9_RS10370 | -
Fe2 NAD oxidoreductase | 2 Fe2+ + H+ + NAD+ ⇌ 2 Fe3+ + NADH | cytosol | - | A1S9_RS10995 | -
bio1 | 0.0030965 10-Formyltetrahydrofolate + 0.0030965 2-Demethylmenaquinone 8 + 0.0030965 5-Methyltetrahydrofolate + 0.0030965 acyl carrier protein + 0.025011 Peptidoglycan polymer (n subunits) + 0.0030965 Adenosylcobalamin + 0.42793 L-alanine + 0.0030965 S-Adenosyl-L-methionine + 0.2467 L-arginine + 0.20083 L-asparagine + 0.20083 L-aspartate + 40.1102 ATP + 0.0030965 calcium(2+) + 0.0030965 Chloride + 0.010648 cardiolipin (tetraoctadecanoyl, n-C18:0) + 0.010648 cardiolipin (14-methyl-hexadecanoyl, anteiso-C17) + 0.010648 cardiolipin (15-methyl-hexadecanoyl, iso-C17) + 0.0030965 CoA + 0.0030965 Co2+ + 0.025011 core oligosaccharide lipid A + 0.084104 CTP + 0.0030965 Cu2+ + 0.076147 L-cysteine + 0.015604 dATP + 0.016437 dCTP + 0.016437 dGTP + DNA replication + 0.02504 dTDP-L-rhamnose + 0.015604 dTTP + 0.0030965 FAD + 0.0030965 Fe2+ + 0.0030965 Fe3+ + 0.21909 L-glutamine + 0.21909 L-glutamate + 0.50987 Glycine + 0.0030965 Reduced glutathione + 0.13541 GTP + 35.5403 H2O + 0.079264 L-histidine + 0.2418 L-isoleucine + 0.0030965 potassium + 0.02504 KDO(2)-lipid IV(A) with laurate + 0.37539 L-leucine + 0.28544 L-lysine + 0.1278 L-methionine + 0.0030965 magnesium + 0.0030965 Mn2+ + 0.0030965 Menaquinone 8 + 0.0030965 NAD+ + 0.0030965 NADP+ + 0.010648 phosphatidylethanolamine (dioctadecanoyl, n-C18:0) + 0.010648 Phosphatidylethanolamine (14-methyl-hexadecanoyl, anteiso-C17) + 0.010648 Phosphatidylethanolamine (15-methyl-hexadecanoyl, iso-C17) + 0.010648 Phosphatidylglycerol (dioctadecanoyl, n-C18:0) + 0.010648 Phosphatidylglycerol (14-methyl-hexadecanoyl, anteiso-C17) + 0.010648 Phosphatidylglycerol (15-methyl-hexadecanoyl, iso-C17) + 0.15452 L-phenylalanine + 0.0030965 Protoheme + 0.18435 L-proline + Protein biosynthesis + 0.0030965 Putrescine + 0.0030965 Pyridoxal 5-phosphate + 0.0030965 Ubiquinone-8 + 0.0030965 Riboflavin + RNA transcription + 0.17946 L-serine + 0.0030965 Siroheme + 0.0030965 sulfate + 0.0030965 Spermidine + 0.0030965 5,6,7,8-Tetrahydrofolate + 0.0030965 Thiamine diphosphate + 0.21107 L-threonine + 0.047202 L-tryptophan + 0.12068 L-tyrosine + 0.025011 Undecaprenyl diphosphate + 0.090832 UTP + 0.35223 L-valine + 0.0030965 Zinc → 0.025011 Peptidoglycan polymer (n-1 subunits) + 40 ADP + 0.0030965 apoprotein + Produced biomass + 0.0030965 Cobinamide + 0.0030965 5,6-Dimethylbenzimidazole + 40 H+ + 39.9969 phosphate + 0.4846 Diphosphate | cytosol | - | - | -
flavin reductase (NAD) | H+ + NADH + Riboflavin → NAD+ + Reduced riboflavin | cytosol | 1.5.1.36, 1.5.1.41 | A1S9_RS12520 | -
frdo | Reduced ferredoxin + NADP+ → Oxidized ferredoxin + H+ + NADPH | cytosol | 1.18.1.2 | A1S9_RS17570 or WP_000796330.1 or WP_001287010.1 | -
hydrogen:ferredoxin oxidoreductase | Reduced ferredoxin → Oxidized ferredoxin + Hydrogen | cytosol | 1.12.7.2 | - | -
hydrogenase (ubiquinone-8: 2 protons), periplasmatic | Hydrogen [cytosol] + 2 H+ [cytosol] + Ubiquinone-8 [cytosol] → 2 H+ [periplasm] + Ubiquinol-8 [cytosol] | several | - | - | -
Hydrogenase (menaquinone8: 2 protons), periplasmatic | Hydrogen [cytosol] + 2 H+ [cytosol] + Menaquinone 8 [cytosol] → 2 H+ [periplasm] + Menaquinol 8 [cytosol] | several | - | - | -
Cytochrome oxidase, proton pump (Menaquinol), periplasmatic | 4 H+ [cytosol] + Menaquinol 8 [cytosol] + 0.5 O2 [cytosol] → H2O [cytosol] + 4 H+ [periplasm] + Menaquinone 8 [cytosol] | several | - | - | -
NADH dehydrogenase (menaquinone-8 & 0 protons) | H+ + Menaquinone 8 + NADH → Menaquinol 8 + NAD+ | cytosol | 1.6.5.3 | A1S9_RS09635 or WP_001295966.1 | -
cytochrome oxidase bd (menaquinol-8: 2 protons), periplasmatic | 2 H+ [cytosol] + Menaquinol 8 [cytosol] + 0.5 O2 [cytosol] → H2O [cytosol] + 2 H+ [periplasm] + Menaquinone 8 [cytosol] | several | - | - | -
Dimethyl sulfoxide reductase (Menaquinol 8) | Dimethyl sulfoxide + Menaquinol 8 → Dimethyl sulfide + H2O + Menaquinone 8 | cytosol | 1.8.5.3 | A1S9_RS10560 and A1S9_RS10550 and A1S9_RS10555 | -
Dimethyl sulfoxide reductase (Menaquinol), periplasmatic | Dimethyl sulfoxide [periplasm] + Menaquinol 8 [cytosol] → Dimethyl sulfide [periplasm] + H2O [periplasm] + Menaquinone 8 [cytosol] | several | - | - | -
Ammonia-forming cytochrome c nitrite reductase, periplasmic (Menaquinol), periplasmatic | 2 H+ [periplasm] + 3 Menaquinol 8 [cytosol] + Nitrite [periplasm] → 2 H2O [periplasm] + 3 Menaquinone 8 [cytosol] + Ammonium [periplasm] | several | - | - | -
Nitrate reductase (Menaquinol-8), periplasmatic | 2 H+ [cytosol] + Menaquinol 8 [cytosol] + Nitrate [cytosol] → H2O [cytosol] + 2 H+ [periplasm] + Menaquinone 8 [cytosol] + Nitrite [cytosol] | several | - | - | -
Cytochrome c nitrite reductase | 6 Ferricytochrome c + 2 H2O + Ammonium ⇌ 6 Ferrocytochrome C + 8 H+ + Nitrite | cytosol | 1.7.2.2 | A1S9_RS16805 or A1S9_RS25430 | -
Respiratory nitrate reductase, periplasmic (Menaquinol), periplasmatic | Menaquinol 8 [cytosol] + Nitrate [periplasm] → H2O [periplasm] + Menaquinone 8 [cytosol] + Nitrite [periplasm] | several | - | - | -
Ammonia-forming cytochrome c nitrite reductase, periplasmic (Ubiquinol), periplasmatic | 2 H+ [periplasm] + Nitrite [periplasm] + 3 Ubiquinol-8 [cytosol] → 2 H2O [periplasm] + Ammonium [periplasm] + 3 Ubiquinone-8 [cytosol] | several | - | - | -
Trimethylamine N-oxide reductase (menaquinol 8) | H+ + Menaquinol 8 + Trimethylamine N-oxide → H2O + Menaquinone 8 + trimethylamine | cytosol | 1.6.6.9 | A1S9_RS10560 and A1S9_RS10550 and A1S9_RS10555 | -
Trimethylamine N-oxide reductase menaquinol 8 (extracellular) irreversible, periplasmatic | H+ [periplasm] + Menaquinol 8 [cytosol] + Trimethylamine N-oxide [periplasm] → H2O [periplasm] + Menaquinone 8 [cytosol] + trimethylamine [periplasm] | several | - | - | -
Trimethylamine N-oxide reductase demethylmenaquinol 8 (extracellular), periplasmatic | 2-Demethylmenaquinol 8 [cytosol] + H+ [periplasm] + Trimethylamine N-oxide [periplasm] ⇌ 2-Demethylmenaquinone 8 [cytosol] + H2O [periplasm] + trimethylamine [periplasm] | several | - | - | -
Hydrogenase (Demethylmenaquinone-8: 2 protons) | 2-Demethylmenaquinone 8 + Hydrogen → 2-Demethylmenaquinol 8 | cytosol | 1.12.99.6 | (A1S9_RS22215 or A1S9_RS10220) and (A1S9_RS22230 or A1S9_RS10215) | -
Dimethyl sulfoxide reductase (Demethylmenaquinol 8) | 2-Demethylmenaquinol 8 + Dimethyl sulfoxide → 2-Demethylmenaquinone 8 + Dimethyl sulfide + H2O | cytosol | 1.8.5.3 | A1S9_RS10560 and A1S9_RS10555 and A1S9_RS10550 | -
NADH dehydrogenase (demethylmenaquinone-8 & 0 protons) | 2-Demethylmenaquinone 8 + H+ + NADH → 2-Demethylmenaquinol 8 + NAD+ | cytosol | 1.6.5.3 | WP_001295966.1 or A1S9_RS09635 | -
Dimethyl sulfoxide reductase (2-demethylmenaquinone), periplasmatic | 2-Demethylmenaquinol 8 [cytosol] + Dimethyl sulfoxide [periplasm] → 2-Demethylmenaquinone 8 [cytosol] + Dimethyl sulfide [periplasm] + H2O [periplasm] | several | - | - | -
Trimethylamine N-oxide reductase (demethylmenaquinol 8) | 2-Demethylmenaquinol 8 + H+ + Trimethylamine N-oxide → 2-Demethylmenaquinone 8 + H2O + trimethylamine | cytosol | 1.6.6.9 | A1S9_RS10550 and A1S9_RS10555 and A1S9_RS10560 | -
NADH dehydrogenase (ubiquinone-8 ) | H+ + NADH + Ubiquinone-8 → NAD+ + Ubiquinol-8 | cytosol | 1.6.5.3 | A1S9_RS09635 or WP_001295966.1 | -
NADH dehydrogenase (ubiquinone-8 & 3.5 protons), periplasmatic | 4.5 H+ [cytosol] + NADH [cytosol] + Ubiquinone-8 [cytosol] → 3.5 H+ [periplasm] + NAD+ [cytosol] + Ubiquinol-8 [cytosol] | several | - | - | -
Nitrate reductase (Ubiquinol-8), periplasmatic | 2 H+ [cytosol] + Nitrate [cytosol] + Ubiquinol-8 [cytosol] → H2O [cytosol] + 2 H+ [periplasm] + Nitrite [cytosol] + Ubiquinone-8 [cytosol] | several | - | - | -
Respiratory nitrate reductase, periplasmic (Ubiquinol), periplasmatic | Nitrate [periplasm] + Ubiquinol-8 [cytosol] → H2O [periplasm] + Nitrite [periplasm] + Ubiquinone-8 [cytosol] | several | - | - | -
sn-glycerol 3-phosphate:quinone oxidoreductase | Glycerol 3-phosphate + Chinone ⇌ Dihydroxyacetone phosphate + Hydroquinone | cytosol | - | WP_001586430.1 or WP_000448151.1 | -

Genes: A1S9_RS10560, A1S9_RS10550, A1S9_RS10555, WP_000055959.1, A1S9_RS10370, A1S9_RS10995, A1S9_RS12520, A1S9_RS17570, WP_000796330.1, WP_001287010.1, A1S9_RS22215, A1S9_RS10220, A1S9_RS22230, A1S9_RS10215, A1S9_RS09635, WP_001295966.1, A1S9_RS16805, A1S9_RS25430, WP_001586430.1, WP_000448151.1